One subsystem of AGORA2 Klebsiella pneumoniae subsp pneumoniae LZ, a genome-scale metabolic model of Klebsiella pneumoniae subsp pneumoniae LZ, version 2.01: 16 reactions and 22 genes.
Reactions are grouped by the subsystem they have in other AGORA2 strains.

- 5-amino-1-(5-phospho-D-ribosyl)imidazole-4-carboxylate + proton -> 5-amino-1-(5-phospho-D-ribosyl)imidazole + Carbon dioxide in the cytoplasm. 5aizc decarboxylase (EC 4.1.1.21), encoded by (Y1W_RS0108135 and Y1W_RS0108130) or Y1W_RS0108130 or Y1W_RS0108135.
- 5-Hydroxyisourate + Water <-> 5-Hydroxy-2-oxo-4-ureido-2,5-dihydro-1H-imidazole-5-carboxylate + proton in the cytoplasm. 5-Hydroxyisourate amidohydrolase, encoded by WP_016947044.1 or WP_016947141.1 or Y1W_RS0117510.
- Adenosine + Water + proton -> Inosine + Ammonium in the cytoplasm. Adenosine Deaminase (EC 3.5.4.4), encoded by Y1W_RS0107785 or WP_016946510.1.
- Inosine + hydrogenphosphate <-> Hypoxanthine + alpha-D-Ribose 1-phosphate in the cytoplasm. Purine-Nucleoside Phosphorylase (Inosine) (EC 2.4.2.1, 2.4.2.15), encoded by Y1W_RS0103970 or WP_002887789.1.
- Deoxyinosine + hydrogenphosphate <-> 2-Deoxy-D-ribose 1-phosphate + Hypoxanthine in the cytoplasm. Purine-Nucleoside Phosphorylase (Deoxyinosine) (EC 2.4.2.1, 2.4.2.4), encoded by Y1W_RS0103970 or WP_002887789.1.
- 2-deoxyadenosine + hydrogenphosphate <-> 2-Deoxy-D-ribose 1-phosphate + Adenine in the cytoplasm. Purine-Nucleoside Phosphorylase (Deoxyadenosine) (EC 2.4.2.1), encoded by Y1W_RS0103970 or WP_002887789.1.
- Deoxyguanosine + hydrogenphosphate <-> 2-Deoxy-D-ribose 1-phosphate + Guanine in the cytoplasm. Purine-Nucleoside Phosphorylase (Deoxyguanosine) (EC 2.4.2.1, 2.4.2.4), encoded by Y1W_RS0103970 or WP_002887789.1.
- Guanine + Water + proton -> Ammonium + Xanthine in the cytoplasm. Guanine Deaminase (EC 3.5.4.3), encoded by Y1W_RS0112205 or WP_016946784.1 or WP_016946510.1 or Y1W_RS0107785.
- Diphosphate + Xanthosine 5-phosphate <-> 5-Phospho-alpha-D-ribose 1-diphosphate + Xanthine in the cytoplasm. Xanthine phosphoribosyltransferase, reversible (EC 2.4.2.22, 2.4.2.8), encoded by Y1W_RS0103265 or Y1W_RS0109535 or WP_002889733.1.
- Guanosine + hydrogenphosphate <-> Guanine + alpha-D-Ribose 1-phosphate in the cytoplasm. Purine-Nucleoside Phosphorylase (Guanosine) (EC 2.4.2.1, 2.4.2.15), encoded by Y1W_RS0103970 or WP_002887789.1.
- Nebularine + hydrogenphosphate <-> Purine + alpha-D-Ribose 1-phosphate in the cytoplasm. Purine nucleoside:orthophosphate ribosyltransferase, encoded by WP_002887789.1.
- Adenosine + Water -> Adenine + D-ribose in the cytoplasm. adenosine hydrolase (EC 3.2.2.8), encoded by Y1W_RS0116290 or Y1W_RS0114685 or WP_029505536.1.
- Allantoin + Water -> allantoate + proton in the cytoplasm. allantoinase (EC 3.5.2.5), encoded by WP_004176098.1.
- allantoate + Water <-> (-)-Ureidoglycolate + Urea in the cytoplasm. Allantoate amidinohydrolase (EC 3.5.3.4), encoded by WP_016947182.1.
- Allantoin <-> (R)-Allantoin in the cytoplasm. (S)(+)-Allantoin racemase, encoded by Y1W_RS0112220.
- Water + IMP -> Inosine + hydrogenphosphate in the cytoplasm. 5-Nucleotidase (IMP) (EC 3.1.3.5, 3.1.3.99), encoded by Y1W_RS0121095 or Y1W_RS0108335.

Genes: Y1W_RS0108135, Y1W_RS0108130, WP_016947044.1, WP_016947141.1, Y1W_RS0117510, Y1W_RS0107785, WP_016946510.1, Y1W_RS0116290, Y1W_RS0114685, WP_029505536.1, WP_016947182.1, WP_004176098.1, Y1W_RS0112220, Y1W_RS0112205, WP_016946784.1, Y1W_RS0121095, Y1W_RS0108335, WP_002887789.1, Y1W_RS0103970, Y1W_RS0103265, Y1W_RS0109535, WP_002889733.1

Subsystem: Purine catabolism